One subsystem of 1598.1606 (emmamglass/ProbioticsAndWomensHealth), a genome-scale metabolic model of Limosilactobacillus reuteri: 4 reactions and 11 genes.
The model file names no subsystems; reactions are grouped by the subsystem or pathway that their identifiers have in BiGG, VMH, KEGG or MetaCyc, so a group may be only a fragment of its pathway.
The model names genes by KEGG entries, such as reh:H16_B1699. These are probably homologs, not this organism's own genes.

reaction | equation | compartment | EC | gene rule | PMID
primary_alcohol:NAD+ oxidoreductase | 1-Alcohol + NAD <-> RCHO + NADH + H+ | cytosol | 1.1.1.1, 1.1.1.71 | reh:H16_B1699 or lrt:LRI_0478 or lre:Lreu_1589 or btk:BT9727_3273 or lru:HMPREF0538_21527 or spei:EHW89_08225 or lrt:LRI_0429 or lros:LROSL1_0329 | -
Acetyl-Coa C-Acyltransferase, Putative / 3-Ketoacyl-Coa Thiolase, Putative | 2 Acetyl-CoA <-> CoA + Acetoacetyl-CoA | cytosol | 2.3.1.9 | lre:Lreu_0052 | -
Long-Chain-3-Hydroxyacyl-Coa Dehydrogenase | (S)-3-Hydroxybutyryl-CoA + NAD <-> NADH + H+ + Acetoacetyl-CoA | cytosol | 1.1.1.211, 1.1.1.35 | lru:HMPREF0538_21246 | -
Probable Enoyl-Coa Hydratase/Isomerase | Crotonyl-CoA + H2O <-> (S)-3-Hydroxybutyryl-CoA | cytosol | 4.2.1.-, 4.2.1.17, 4.2.1.55 | dex:HWD60_13890 | -

Genes: reh:H16_B1699, lrt:LRI_0478, lre:Lreu_1589, btk:BT9727_3273, lru:HMPREF0538_21527, spei:EHW89_08225, lrt:LRI_0429, lros:LROSL1_0329, lre:Lreu_0052, lru:HMPREF0538_21246, dex:HWD60_13890

Subsystem: Fatty Acid Degradation